Cacetobut_824Reg_sucr (ErlonMendes/Engenharia-Quimica-MATLAB): Cellular processes
Organism: Clostridium acetobutylicum ATCC 824
7 reactions and 13 genes.

reaction | equation | compartment | EC | gene rule | PMID
NBAH: N-Benzoylglycine amidohydrolase | H2O + N-Benzoylglycine <-> Glycine + Benzoate | cytosol | 3.5.1.32 | CAC1014 | -
UDCPDP: undecaprenyl-diphosphatase | H2O + Undecaprenyl diphosphate -> H+ + Phosphate + Undecaprenyl phosphate | cytosol | - | CAC0963 or CAC0501 | -
GTHP: glutathione peridoxase | 2 Reduced glutathione + Hydrogen peroxide <-> 2 H2O + Oxidized glutathione | cytosol | - | CAC1549 or CAC1570 or CAC1571 | -
SPODM: superoxide dismutase | 2 H+ + 2 Superoxide anion -> Hydrogen peroxide + O2 | cytosol | 1.15.1.1 | CAC2567 or CAC1363 | -
GTPDPK: GTP diphosphokinase | ATP + GTP -> H+ + AMP + Guanosine 3'-diphosphate 5'-triphosphate | cytosol | 2.7.6.5 | CAC0642 or CAC2274 or CAC3340 | -
a_10: Guanosine 3'-diphosphate 5'-triphosphate 5'-phosphohydrolase | H2O + Guanosine 3'-diphosphate 5'-triphosphate <-> H+ + Phosphate + Guanosine 3',5'-bis(diphosphate) | cytosol | - | CAC0621 | -
a_9: tripeptide aminopeptidase | H2O + Reduced glutathione -> L-Glutamate + Cys-Gly | cytosol | - | CAC0476 | -

Genes: CAC1014, CAC0963, CAC0501, CAC1549, CAC1570, CAC1571, CAC2567, CAC1363, CAC0642, CAC2274, CAC3340, CAC0476, CAC0621